Cell wall biosynthesis in Streptococcus pneumoniae PNI0010
Subsystem of AGORA2 Streptococcus pneumoniae PNI0010, a genome-scale metabolic model of Streptococcus pneumoniae PNI0010, version 2.01. It holds 52 reactions and 21 genes.

1. CDP-glycerol polyglycerophosphate glycerophosphotransferase
   N-Acetyl-beta-D-mannosaminyl-1,4-N-acetyl-D- glucosaminyldiphosphoundecaprenol + 45 CDPglycerol <-> 45 CMP + 45 proton + Prenol-45n teichoic acid  (cytosol)

2. D-alanine-polyphosphoribitol ligase
   45 D-alanine + 45 ATP + Prenol-45n teichoic acid -> 45 AMP + 45 Water + 45 Diphosphate + Prenol-45n teichoic acid-alanine substituted  (cytosol)
   Genes: PNI0010_RS10060 and PNI0010_RS10050 and PNI0010_RS10055 and PNI0010_RS10045

3. Teichoic acid D-alanine substituted export
   Peptidoglycan polymer (n-1 subunits) + Prenol-45n teichoic acid-alanine substituted <-> glycerol teichoic acid (n=45), linked, D-ala substituted + Undecaprenyl phosphate  (cytosol)

4. UDP-N-acetylglucosamine:undecaprenylphosphate N-acetylglucosamine -1-phosphate transferase, EC 2.7.8.33
   UDP-N-acetyl-alpha-D-glucosamine(2-) + Undecaprenyl phosphate -> UMP + Undecaprenyl diphospho N-acetyl-glucosamine  (cytosol)

5. Minor teichoic acid synthesis (n=30)
   Water + 30 UDP-N-acetyl-D-galactosamine(2-) + 30 UDPglucose <-> minor teichoic acid (acetylgalactosamine glucose phosphate, n=30) + 30 UDP + 30 UMP  (cytosol)

6. phospho-N-acetylmuramoyl-pentapeptide-transferase (gamma-glutamate), EC 2.7.8.13
   UDP-N-acetylmuramoyl-L-alanyl-gamma-D-glutamyl-L-lysyl-D-alanyl-D-alanine + Undecaprenyl phosphate -> Undecaprenyl-diphospho-N-acetylmuramoyl-L-alanyl-gamma-D-glutamyl-L-lysyl-D-alanyl-D-alanine + UMP  (cytosol)
   Genes: PNI0010_RS05810

7. UDP-N-acetylglucosamine-N-acetylmuramyl-(pentapeptide)pyrophosphoryl-undecaprenol N-acetylglucosamine transferase, EC 2.4.1.227
   Undecaprenyl-diphospho-N-acetylmuramoyl-L-alanyl-gamma-D-glutamyl-L-lysyl-D-alanyl-D-alanine + UDP-N-acetyl-alpha-D-glucosamine(2-) -> proton + Undecaprenyl-diphospho-N-acetylmuramoyl-(N-acetylglucosamine)-L-alanyl-gamma-D-glutamyl-L-lysyl-D-alanyl-D-alanine + UDP  (cytosol)
   Genes: PNI0010_RS13395

8. glutamine synthetase (uaaGgla), EC 6.3.1.2
   ATP + Ammonium + Undecaprenyl-diphospho-N-acetylmuramoyl-(N-acetylglucosamine)-L-alanyl-gamma-D-glutamyl-L-lysyl-D-alanyl-D-alanine -> ADP + proton + hydrogenphosphate + Undecaprenyl-diphospho-N-acetylmuramoyl-(N-acetylglucosamine)-L-alanyl-D-isoglutaminyl-L-lysyl-D-alanyl-D-alanine  (cytosol)
   Genes: PNI0010_RS11290

9. phospho-N-acetylmuramoyl-pentapeptide-transferase (meso-2,6-diaminopimelate), EC 2.7.8.13
   Undecaprenyl phosphate + UDP-N-acetylmuramoyl-L-alanyl-D-glutamyl-meso-2,6-diaminopimeloyl-D-alanyl-D-alanine -> Undecaprenyl-diphospho-N-acetylmuramoyl-L-alanyl-D-glutamyl-meso-2,6-diaminopimeloyl-D-alanyl-D-alanine + UMP  (cytosol)
   Genes: PNI0010_RS05810

10. UDP-N-acetylglucosamine-N-acetylmuramyl-(pentapeptide)pyrophosphoryl-undecaprenol N-acetylglucosamine transferase, EC 2.4.1.227
   UDP-N-acetyl-alpha-D-glucosamine(2-) + Undecaprenyl-diphospho-N-acetylmuramoyl-L-alanyl-D-glutamyl-meso-2,6-diaminopimeloyl-D-alanyl-D-alanine -> proton + Undecaprenyl-diphospho-N-acetylmuramoyl-(N-acetylglucosamine)-L-ala-D-glu-meso-2,6-diaminopimeloyl-D-ala-D-ala + UDP  (cytosol)
   Genes: PNI0010_RS13395

11. glutamine synthetase (uaagmda), EC 6.3.1.2
   ATP + Ammonium + Undecaprenyl-diphospho-N-acetylmuramoyl-(N-acetylglucosamine)-L-ala-D-glu-meso-2,6-diaminopimeloyl-D-ala-D-ala -> ADP + proton + hydrogenphosphate + Undecaprenyl-diphospho-N-acetylmuramoyl-(N-acetylglucosamine)-L-alanyl-D-glutaminyl-meso-2,6-diaminopimeloyl-D-alanyl-D-alanine  (cytosol)
   Genes: PNI0010_RS11290

12. Peptidoglycan subunit synthesis
   Peptidoglycan polymer (n-1 subunits) + proton + Undecaprenyl-diphospho-N-acetylmuramoyl-(N-acetylglucosamine)-L-ala-D-glu-meso-2,6-diaminopimeloyl-D-ala-D-ala -> Peptidoglycan polymer (n subunits) + Carbon dioxide + Undecaprenyl diphosphate  (cytosol)
   Genes: PNI0010_RS10790 or PNI0010_RS11840 or PNI0010_RS09690

13. undecaprenyl-diphosphatase, EC 3.6.1.27
   Water + Undecaprenyl diphosphate -> proton + hydrogenphosphate + Undecaprenyl phosphate  (cytosol)
   Genes: PNI0010_RS11455

14. Teichoic acid glucose substituted export
   Peptidoglycan polymer (n-1 subunits) + Prenol-45n teichoic acid-glucose substituted <-> glycerol teichoic acid (n=45), linked, glucose substituted + Undecaprenyl phosphate  (cytosol)

15. Teichoic acid unsubstituted export
   Peptidoglycan polymer (n-1 subunits) + Prenol-45n teichoic acid <-> glycerol teichoic acid (n=45), linked, unsubstituted + Undecaprenyl phosphate  (cytosol)

16. Polyglycerol-phosphate alpha-glucosyltransferase
   Prenol-45n teichoic acid + 45 UDPglucose <-> 45 proton + Prenol-45n teichoic acid-glucose substituted + 45 UDP  (cytosol)

17. glucosamine-1-phosphate N-acetyltransferase, EC 2.3.1.157
   Acetyl-CoA + D-Glucosamine 1-phosphate -> N-Acetyl-D-glucosamine 1-phosphate + Coenzyme A + proton  (cytosol)
   Genes: 1159092.3.1947_5_4.peg

18. glutamine synthetase (uaaAgld), EC 6.3.1.2
   ATP + Ammonium + Undecaprenyl-diphospho-N-acetylmuramoyl-(N-acetylglucosamine)-L-alanyl-D-glutamyl-L-lysyl-D-alanyl-D-alanine -> ADP + proton + hydrogenphosphate + Undecaprenyl-diphospho-N-acetylmuramoyl-(N-acetylglucosamine)-L-alanyl-D-glutaminyl-L-lysyl-D-alanyl-D-alanine  (cytosol)
   Genes: PNI0010_RS11290

19. Hexadecanoyl(palmitoyl)-glycerol-3-phosphate O-acyltransferase
   Glycerol 3-phosphate + fa6coa,Iso-C16:0 CoA Isohexadecanoyl-CoA <-> 1-hexadecanoyl-sn-glycerol 3-phosphate + Coenzyme A  (cytosol)
   Genes: PNI0010_RS11985 and PNI0010_RS04455

20. isoheptadecanoyl-UDP-glucosyltransferase (monoglucosyl)
   1,2-Diisoheptadecanoyl-sn-glycerol + UDPglucose <-> proton + Monoglucosyl-1,2 diisoheptadecanoylglycerol + UDP  (cytosol)

21. isoheptadecanoyl-UDP-glucosyltransferase (diglucosyl)
   Monoglucosyl-1,2 diisoheptadecanoylglycerol + UDPglucose <-> Diglucosyl-1,2 diisoheptadecanoylglycerol + proton + UDP  (cytosol)

22. isoheptadecanoyl-lipoteichoic acid synthesis (n=24), linked, unsubstituted, EC 2.7.8.12
   24 CDPglycerol + Diglucosyl-1,2 diisoheptadecanoylglycerol <-> 24 CMP + 24 proton + Isoheptadecanoyllipoteichoic acid (n=24), linked, unsubstituted  (cytosol)

23. Isoheptadecanoyl-lipoteichoic acid synthesis n=24 linked glucose substituted
   Isoheptadecanoyllipoteichoic acid (n=24), linked, unsubstituted + 24 UDPglucose <-> 24 proton + Isoheptadecanoyllipoteichoic acid (n=24), linked, glucose substituted + 24 UDP  (cytosol)

24. Isoheptadecanoyl-lipoteichoic acid synthesis n=24 unlinked D-alanine substituted
   24 D-alanine + 24 ATP + Isoheptadecanoyllipoteichoic acid (n=24), linked, unsubstituted -> 24 AMP + 24 Water + Isoheptadecanoyllipoteichoic acid (n=24), linked, D-alanine substituted + 24 Diphosphate  (cytosol)
   Genes: PNI0010_RS10045

25. isoheptadecanoyl-lipoteichoic acid synthesis (n=24), linked, N-acetylglucosamine substituted, EC 2.7.8.-
   Isoheptadecanoyllipoteichoic acid (n=24), linked, unsubstituted + 24 UDP-N-acetyl-alpha-D-glucosamine(2-) <-> 24 proton + Isoheptadecanoyllipoteichoic acid (n=24), linked, N-acetyl-D-glucosamine + 24 UDP  (cytosol)

26. phosphoglucosamine mutase, EC 5.4.2.10
   D-Glucosamine 1-phosphate <-> D-Glucosamine 6-phosphate  (cytosol)
   Genes: 1159092.3.977_3.peg

27. Stearoyl-glycerol-3-phosphate O-acyltransferase
   Glycerol 3-phosphate + Stearoyl-CoA (n-C18:0CoA) -> 1-octadecanoyl-sn-glycerol 3-phosphate + Coenzyme A  (cytosol)
   Genes: PNI0010_RS04455 and PNI0010_RS11985

28. Stearoyl-UDP-glucosyltransferase monoglucosyl
   1,2-Diacyl-sn-glycerol (dioctadecanoyl, n-C18:0) + UDPglucose -> proton + Monoglucosyl-1,2 distearoylglycerol + UDP  (cytosol)

29. Stearoyl-UDP-glucosyltransferase diglucosyl
   Monoglucosyl-1,2 distearoylglycerol + UDPglucose -> Diglucosyl-1,2 distearoylglycerol + proton + UDP  (cytosol)

30. stearoyl-lipoteichoic acid synthesis (n=24), linked, unsubstituted, EC 2.7.8.12
   24 CDPglycerol + Diglucosyl-1,2 distearoylglycerol <-> 24 CMP + 24 proton + Stearoyllipoteichoic acid (n=24), linked, unsubstituted  (cytosol)

31. Stearoyl-lipoteichoic acsd synthesis n=24 linked glucose substituted
   Stearoyllipoteichoic acid (n=24), linked, unsubstituted + 24 UDPglucose <-> 24 proton + Stearoyllipoteichoic acid (n=24), linked, glucose substituted + 24 UDP  (cytosol)

32. Stearoyl-lipoteichoic acid synthesis n=24 unlinked D-alanine substituted
   24 D-alanine + 24 ATP + Stearoyllipoteichoic acid (n=24), linked, unsubstituted -> 24 AMP + 24 Water + 24 Diphosphate + Stearoyllipoteichoic acid (n=24), linked, D-alanine substituted  (cytosol)
   Genes: PNI0010_RS10045

33. stearoyl-lipoteichoic acid synthesis (n=24), linked, N-acetylglucosamine substituted, EC 2.7.8.-
   Stearoyllipoteichoic acid (n=24), linked, unsubstituted + 24 UDP-N-acetyl-alpha-D-glucosamine(2-) <-> 24 proton + Stearoyllipoteichoic acid (n=24), linked, N-acetyl-D-glucosamine + 24 UDP  (cytosol)

34. Tetradecanoyl-CoA(myristoyl)-glycerol-3-phosphate O-acyltransferase
   Glycerol 3-phosphate + Tetradecanoyl-CoA (n-C14:0CoA) <-> 1-tetradecanoyl-sn-glycerol 3-phosphate + Coenzyme A  (cytosol)
   Genes: PNI0010_RS04455 and PNI0010_RS11985

35. DTDP-4-Dehydrorhamnose 3, 5-Epimerase, EC 5.1.3.13
   dTDP-4-dehydro-6-deoxy-alpha-D-glucose(2-) -> dTDP-4-dehydro-6-deoxy-L-mannose(2-)  (cytosol)
   Genes: PNI0010_RS11875

36. anteisoheptadecanoyl-lipoteichoic acid synthesis (n=24), linked, unsubstituted, EC 2.7.8.12
   24 CDPglycerol + Diglucosyl-1,2 dianteisoheptadecanoylglycerol <-> Anteisoheptadecanoyllipoteichoic acid (n=24), linked, unsubstituted + 24 CMP + 24 proton  (cytosol)

37. Anteisoheptadecanoyl-lipoteichoic acid synthesis n=24 linked glucose substituted
   Anteisoheptadecanoyllipoteichoic acid (n=24), linked, unsubstituted + 24 UDPglucose <-> Anteisoheptadecanoyllipoteichoic acid (n=24), linked, glucose substituted + 24 proton + 24 UDP  (cytosol)

38. Anteisoheptadecanoyl-lipoteichoic acid synthesis n=24 unlinked D-alanine substituted
   Anteisoheptadecanoyllipoteichoic acid (n=24), linked, unsubstituted + 24 D-alanine + 24 ATP -> Anteisoheptadecanoyllipoteichoic acid (n=24), linked, D-alanine substituted + 24 AMP + 24 Water + 24 Diphosphate  (cytosol)
   Genes: PNI0010_RS10045

39. anteisoheptadecanoyl-lipoteichoic acid synthesis (n=24), linked, N-acetylglucosamine substituted, EC 2.7.8.-
   Anteisoheptadecanoyllipoteichoic acid (n=24), linked, unsubstituted + 24 UDP-N-acetyl-alpha-D-glucosamine(2-) <-> Anteisoheptadecanoyllipoteichoic acid (n=24), linked, N-acetyl-D-glucosamine + 24 proton + 24 UDP  (cytosol)

40. Myristoyl-lipoteichoic acid synthesis n=24 unlinked D-alanine substituted
   24 D-alanine + 24 ATP + Myristoyllipoteichoic acid (n=24), linked, unsubstituted -> 24 AMP + 24 Water + Myristoyllipoteichoic acid (n=24), linked, D-alanine substituted + 24 Diphosphate  (cytosol)
   Genes: PNI0010_RS10045

41. Palmitoyl-lipoteichoic acid synthesis n=24 unlinked D-alanine substituted
   24 D-alanine + 24 ATP + Palmitoyllipoteichoic acid (n=24), linked, unsubstituted -> 24 AMP + 24 Water + Palmitoyllipoteichoic acid (n=24), linked, D-alanine substituted + 24 Diphosphate  (cytosol)
   Genes: PNI0010_RS10045

42. Anteisopentadecanoyl-lipoteichoic acid synthesis n=24 unlinked D-alanine substituted
   Anteisopentadecanoyllipoteichoic acid (n=24), linked, unsubstituted + 24 D-alanine + 24 ATP -> Anteisopentadecanoyllipoteichoic acid (n=24), linked, D-alanine substituted + 24 AMP + 24 Water + 24 Diphosphate  (cytosol)
   Genes: PNI0010_RS10045

43. Isotetradecanoyl-lipoteichoic acid synthesis n=24 unlinked D-alanine substituted
   24 D-alanine + 24 ATP + Isotetradecanoyllipoteichoic acid (n=24), linked, unsubstituted -> 24 AMP + 24 Water + Isotetradecanoyllipoteichoic acid (n=24), linked, D-alanine substituted + 24 Diphosphate  (cytosol)
   Genes: PNI0010_RS10045

44. Isopentadecanoyl-lipoteichoic acid synthesis n=24 unlinked D-alanine substituted
   24 D-alanine + 24 ATP + Isopentadecanoyllipoteichoic acid (n=24), linked, unsubstituted -> 24 AMP + 24 Water + Isopentadecanoyllipoteichoic acid (n=24), linked, D-alanine substituted + 24 Diphosphate  (cytosol)
   Genes: PNI0010_RS10045

45. Isohexadecanoyl-lipoteichoic acid synthesis n=24 unlinked D-alanine substituted
   24 D-alanine + 24 ATP + Isohexadecanoyllipoteichoic acid (n=24), linked, unsubstituted -> 24 AMP + 24 Water + Isohexadecanoyllipoteichoic acid (n=24), linked, D-alanine substituted + 24 Diphosphate  (cytosol)
   Genes: PNI0010_RS10045

46. UDP-N-acetylenolpyruvoylglucosamine reductase, EC 1.1.1.158
   proton + Nicotinamide adenine dinucleotide phosphate - reduced + UDP-N-acetyl-3-O-(1-carboxyvinyl)-D-glucosamine -> Nicotinamide adenine dinucleotide phosphate + UDP-N-acetylmuramate  (cytosol)
   Genes: PNI0010_RS07030

47. UDP-N-acetylmuramoyl-L-alanine synthetase, EC 6.3.2.8
   L-alanine + ATP + UDP-N-acetylmuramate -> ADP + proton + hydrogenphosphate + UDP-N-acetylmuramoyl-L-alanine  (cytosol)
   Genes: PNI0010_RS07630

48. UDP-N-acetylmuramoyl-L-alanyl-D-glutamate synthetase, EC 6.3.2.9
   ATP + D-Glutamate + UDP-N-acetylmuramoyl-L-alanine -> ADP + proton + hydrogenphosphate + UDP-N-acetylmuramoyl-L-alanyl-D-glutamate  (cytosol)
   Genes: PNI0010_RS13390

49. UDP-N-acetylmuramoyl-L-alanyl-D-glutamyl-meso-2,6-diaminopimelate synthetase, EC 6.3.2.13
   meso-2,6-Diaminoheptanedioate + ATP + UDP-N-acetylmuramoyl-L-alanyl-D-glutamate -> ADP + proton + hydrogenphosphate + UDP-N-acetylmuramoyl-L-alanyl-D-gamma-glutamyl-meso-2,6-diaminopimelate  (cytosol)

50. UDP-N-acetylmuramoyl-L-alanyl-D-glutamyl-meso-2,6-diaminopimeloyl-D-alanyl-D-alanine synthetase, EC 6.3.2.15
   D-Alanyl-D-alanine + ATP + UDP-N-acetylmuramoyl-L-alanyl-D-gamma-glutamyl-meso-2,6-diaminopimelate -> ADP + proton + hydrogenphosphate + UDP-N-acetylmuramoyl-L-alanyl-D-glutamyl-meso-2,6-diaminopimeloyl-D-alanyl-D-alanine  (cytosol)

51. Undecaprenyl diphosphate synthase, EC 2.5.1.31
   Farnesyl diphosphate + 8 Isopentenyl diphosphate -> 8 Diphosphate + Undecaprenyl diphosphate  (cytosol)
   Genes: PNI0010_RS05480

52. URFGTT, EC 2.1.1.-
   2-Octaprenyl-6-methoxy-1,4-benzoquinone + S-Adenosyl-L-methionine -> 2-Octaprenyl-3-methyl-6-methoxy-1,4-benzoquinone + S-Adenosyl-L-homocysteine + proton  (cytosol)
   Genes: 1159092.3.995_13.peg